flavin biosynthesis I (bacteria and plants) in an organism or community that the file does not name
Subsystem of output_pathwaytools_HS (PaulineGHG/aucomana), a genome-scale metabolic model of an organism or community that the file does not name. It holds 8 reactions and 6 genes.

- D-ribulose 5-phosphate => H+ + formate + 1-deoxy-L-glycero-tetrulose 4-phosphate in the cytosol. 3,4-dihydroxy-2-butanone 4-phosphate synthase, encoded by EcHS_A3219.
- 5-amino-6-(D-ribitylamino)uracil + 1-deoxy-L-glycero-tetrulose 4-phosphate => H+ + 6,7-dimethyl-8-(1-D-ribityl)lumazine + phosphate + 2 H2O in the cytosol. 6,7-dimethyl-8-ribityllumazine synthase, encoded by EcHS_A0486.
- H+ + 2 6,7-dimethyl-8-(1-D-ribityl)lumazine => 5-amino-6-(D-ribitylamino)uracil + riboflavin in the cytosol. riboflavin synthase, alpha subunit, encoded by EcHS_A1742.
- riboflavin + ATP => FMN + ADP + H+ in the cytosol. riboflavin biosynthesis protein RibF, encoded by EcHS_A0027.
- FMN + H+ + ATP <=> FAD + diphosphate in the cytosol. riboflavin biosynthesis protein RibF, encoded by EcHS_A0027.
- 3 H2O + GTP => 2 H+ + diphosphate + 2,5-diamino-6-(5-phospho-D-ribosylamino)pyrimidin-4(3H)-one + formate in the cytosol. GTP cyclohydrolase II, encoded by EcHS_A1388.
- H+ + H2O + 2,5-diamino-6-(5-phospho-D-ribosylamino)pyrimidin-4(3H)-one => 5-amino-6-(5-phospho-D-ribosylamino)uracil + ammonium in the cytosol. riboflavin biosynthesis protein RibD, encoded by EcHS_A0485.
- 5-amino-6-(5-phospho-D-ribosylamino)uracil + NADPH + H+ => 5-amino-6-(5-phospho-D-ribitylamino)uracil + NADP+ in the cytosol. riboflavin biosynthesis protein RibD, encoded by EcHS_A0485.

Genes: EcHS_A3219, EcHS_A0027, EcHS_A1388, EcHS_A0486, EcHS_A1742, EcHS_A0485